Water-water cycle in an organism or community that the file does not name (part 11 of 20)
Subsystem of Model Exported from COBRA Toolbox (emilpaulitz/PCM), a genome-scale metabolic model of an organism or community that the file does not name. It holds 539 reactions and 60 genes.

- 2 H2O, water [chloroplast] + 4 H+, proton [chloroplast] + 4 Photon [chloroplast] + 2 Plastoquinone-9 [chloroplast] + 0.00585607 prot_G00237 [chloroplast] + 0.0043989 prot_G00266 [chloroplast] + 0.00847227 prot_G00352 [chloroplast] + 0.00840804 prot_G00479 [chloroplast] + 0.00411388 prot_G00580 [chloroplast] + 0.00354605 prot_G00643 [chloroplast] + 0.00334461 prot_G00708 [chloroplast] + 0.0106049 prot_G00787 [chloroplast] + 0.00747528 prot_G00957 [chloroplast] + 0.0118793 prot_G01579 [chloroplast] + 0.0033811 prot_G01591 [chloroplast] + 0.0254697 prot_G01604 [chloroplast] + 0.011988 prot_G01631 [chloroplast] + 0.0170967 prot_G01665 [chloroplast] + 0.00342562 prot_P56779 [chloroplast] + 0.00150243 prot_P56781 [chloroplast] + 0.0025454 prot_P56782 [chloroplast] + 0.00239724 prot_P56790 [chloroplast] + 0.00163125 prot_P60129 [chloroplast] + 0.00139477 prot_P61839 [chloroplast] + 0.00161446 prot_P62095 [chloroplast] + 0.00152104 prot_P62100 [chloroplast] + 0.00138054 prot_P62109 [chloroplast] + 0.00172321 prot_P62113 [chloroplast] -> O2, oxygen [chloroplast] + 4 H+, proton [thylakoidLumen] + 2 Plastoquinol-9 [chloroplast]. photosystem II (EC 1.10.3.9), encoded by ATTul_0_CG10090 and ATTul_0_CG10360 and ATTul_0_CG10600 and ATTul_0_CG10660 and ATTul_0_CG10850 and ATTul_0_1G42870 and ATTul_0_1G60580 and ATTul_0_1G71310 and ATTul_0_2G14110 and ATTul_0_2G29660 and ATTul_0_2G29840 and ATTul_0_3G30210 and ATTul_0_3G45920 and ATTul_0_4G15100 and AtCg00070 and AtCg00080 and AtCg00220 and AtCg00300 and AtCg00550 and AtCg00560 and AtCg00570 and AtCg00580 and AtCg00690 and AtCg00700.
- 2 H2O, water [chloroplast] + 4 H+, proton [chloroplast] + 4 Photon [chloroplast] + 2 Plastoquinone-9 [chloroplast] + 0.00585607 prot_G00237 [chloroplast] + 0.0043989 prot_G00266 [chloroplast] + 0.00847227 prot_G00352 [chloroplast] + 0.00840804 prot_G00479 [chloroplast] + 0.00411388 prot_G00580 [chloroplast] + 0.00354605 prot_G00643 [chloroplast] + 0.00334461 prot_G00708 [chloroplast] + 0.0106049 prot_G00787 [chloroplast] + 0.00747528 prot_G00957 [chloroplast] + 0.0118793 prot_G01579 [chloroplast] + 0.0254697 prot_G01604 [chloroplast] + 0.011988 prot_G01631 [chloroplast] + 0.0033811 prot_G01646 [chloroplast] + 0.0170967 prot_G01648 [chloroplast] + 0.00342562 prot_P56779 [chloroplast] + 0.00150243 prot_P56781 [chloroplast] + 0.0025454 prot_P56782 [chloroplast] + 0.00239724 prot_P56790 [chloroplast] + 0.00163125 prot_P60129 [chloroplast] + 0.00139477 prot_P61839 [chloroplast] + 0.00161446 prot_P62095 [chloroplast] + 0.00152104 prot_P62100 [chloroplast] + 0.00138054 prot_P62109 [chloroplast] + 0.00172321 prot_P62113 [chloroplast] -> O2, oxygen [chloroplast] + 4 H+, proton [thylakoidLumen] + 2 Plastoquinol-9 [chloroplast]. photosystem II (EC 1.10.3.9), encoded by ATTul_0_CG10090 and ATTul_0_CG10360 and ATTul_0_CG10590 and ATTul_0_CG10670 and ATTul_0_CG10850 and ATTul_0_1G42870 and ATTul_0_1G60580 and ATTul_0_1G71310 and ATTul_0_2G14110 and ATTul_0_2G29660 and ATTul_0_2G29840 and ATTul_0_3G30210 and ATTul_0_3G45920 and ATTul_0_4G15100 and AtCg00070 and AtCg00080 and AtCg00220 and AtCg00300 and AtCg00550 and AtCg00560 and AtCg00570 and AtCg00580 and AtCg00690 and AtCg00700.
- 2 H2O, water [chloroplast] + 4 H+, proton [chloroplast] + 4 Photon [chloroplast] + 2 Plastoquinone-9 [chloroplast] + 0.00585607 prot_G00237 [chloroplast] + 0.0043989 prot_G00266 [chloroplast] + 0.00847227 prot_G00352 [chloroplast] + 0.00840804 prot_G00479 [chloroplast] + 0.00411388 prot_G00580 [chloroplast] + 0.00354605 prot_G00643 [chloroplast] + 0.00334461 prot_G00708 [chloroplast] + 0.0106049 prot_G00787 [chloroplast] + 0.00747528 prot_G00957 [chloroplast] + 0.0118793 prot_G01579 [chloroplast] + 0.011988 prot_G01631 [chloroplast] + 0.0254697 prot_G01636 [chloroplast] + 0.0033811 prot_G01646 [chloroplast] + 0.0170967 prot_G01665 [chloroplast] + 0.00342562 prot_P56779 [chloroplast] + 0.00150243 prot_P56781 [chloroplast] + 0.0025454 prot_P56782 [chloroplast] + 0.00239724 prot_P56790 [chloroplast] + 0.00163125 prot_P60129 [chloroplast] + 0.00139477 prot_P61839 [chloroplast] + 0.00161446 prot_P62095 [chloroplast] + 0.00152104 prot_P62100 [chloroplast] + 0.00138054 prot_P62109 [chloroplast] + 0.00172321 prot_P62113 [chloroplast] -> O2, oxygen [chloroplast] + 4 H+, proton [thylakoidLumen] + 2 Plastoquinol-9 [chloroplast]. photosystem II (EC 1.10.3.9), encoded by ATTul_0_CG10090 and ATTul_0_CG10260 and ATTul_0_CG10660 and ATTul_0_CG10670 and ATTul_0_CG10850 and ATTul_0_1G42870 and ATTul_0_1G60580 and ATTul_0_1G71310 and ATTul_0_2G14110 and ATTul_0_2G29660 and ATTul_0_2G29840 and ATTul_0_3G30210 and ATTul_0_3G45920 and ATTul_0_4G15100 and AtCg00070 and AtCg00080 and AtCg00220 and AtCg00300 and AtCg00550 and AtCg00560 and AtCg00570 and AtCg00580 and AtCg00690 and AtCg00700.
- 2 H2O, water [chloroplast] + 4 H+, proton [chloroplast] + 4 Photon [chloroplast] + 2 Plastoquinone-9 [chloroplast] + 0.00585607 prot_G00237 [chloroplast] + 0.0043989 prot_G00266 [chloroplast] + 0.00847227 prot_G00352 [chloroplast] + 0.00840804 prot_G00479 [chloroplast] + 0.00411388 prot_G00580 [chloroplast] + 0.00354605 prot_G00643 [chloroplast] + 0.00334461 prot_G00708 [chloroplast] + 0.0106049 prot_G00787 [chloroplast] + 0.00747528 prot_G00957 [chloroplast] + 0.0118793 prot_G01579 [chloroplast] + 0.0033811 prot_G01591 [chloroplast] + 0.0254697 prot_G01604 [chloroplast] + 0.011988 prot_G01631 [chloroplast] + 0.0170967 prot_G01648 [chloroplast] + 0.00342562 prot_P56779 [chloroplast] + 0.00150243 prot_P56781 [chloroplast] + 0.0025454 prot_P56782 [chloroplast] + 0.00239724 prot_P56790 [chloroplast] + 0.00163125 prot_P60129 [chloroplast] + 0.00139477 prot_P61839 [chloroplast] + 0.00161446 prot_P62095 [chloroplast] + 0.00152104 prot_P62100 [chloroplast] + 0.00138054 prot_P62109 [chloroplast] + 0.00172321 prot_P62113 [chloroplast] -> O2, oxygen [chloroplast] + 4 H+, proton [thylakoidLumen] + 2 Plastoquinol-9 [chloroplast]. photosystem II (EC 1.10.3.9), encoded by ATTul_0_CG10090 and ATTul_0_CG10360 and ATTul_0_CG10590 and ATTul_0_CG10600 and ATTul_0_CG10850 and ATTul_0_1G42870 and ATTul_0_1G60580 and ATTul_0_1G71310 and ATTul_0_2G14110 and ATTul_0_2G29660 and ATTul_0_2G29840 and ATTul_0_3G30210 and ATTul_0_3G45920 and ATTul_0_4G15100 and AtCg00070 and AtCg00080 and AtCg00220 and AtCg00300 and AtCg00550 and AtCg00560 and AtCg00570 and AtCg00580 and AtCg00690 and AtCg00700.
- 2 H2O, water [chloroplast] + 4 H+, proton [chloroplast] + 4 Photon [chloroplast] + 2 Plastoquinone-9 [chloroplast] + 0.00585607 prot_G00237 [chloroplast] + 0.0043989 prot_G00266 [chloroplast] + 0.00847227 prot_G00352 [chloroplast] + 0.00840804 prot_G00479 [chloroplast] + 0.00411388 prot_G00580 [chloroplast] + 0.00354605 prot_G00643 [chloroplast] + 0.00334461 prot_G00708 [chloroplast] + 0.0106049 prot_G00787 [chloroplast] + 0.00747528 prot_G00957 [chloroplast] + 0.0118793 prot_G01579 [chloroplast] + 0.0254697 prot_G01604 [chloroplast] + 0.011988 prot_G01631 [chloroplast] + 0.0033811 prot_G01646 [chloroplast] + 0.00878283 prot_G01652 [chloroplast] + 0.00342562 prot_P56779 [chloroplast] + 0.00150243 prot_P56781 [chloroplast] + 0.0025454 prot_P56782 [chloroplast] + 0.00239724 prot_P56790 [chloroplast] + 0.00163125 prot_P60129 [chloroplast] + 0.00139477 prot_P61839 [chloroplast] + 0.00161446 prot_P62095 [chloroplast] + 0.00152104 prot_P62100 [chloroplast] + 0.00138054 prot_P62109 [chloroplast] + 0.00172321 prot_P62113 [chloroplast] -> O2, oxygen [chloroplast] + 4 H+, proton [thylakoidLumen] + 2 Plastoquinol-9 [chloroplast]. photosystem II (EC 1.10.3.9), encoded by ATTul_0_CG10090 and ATTul_0_CG10360 and ATTul_0_CG10500 and ATTul_0_CG10670 and ATTul_0_CG10850 and ATTul_0_1G42870 and ATTul_0_1G60580 and ATTul_0_1G71310 and ATTul_0_2G14110 and ATTul_0_2G29660 and ATTul_0_2G29840 and ATTul_0_3G30210 and ATTul_0_3G45920 and ATTul_0_4G15100 and AtCg00070 and AtCg00080 and AtCg00220 and AtCg00300 and AtCg00550 and AtCg00560 and AtCg00570 and AtCg00580 and AtCg00690 and AtCg00700.
- 2 H2O, water [chloroplast] + 4 H+, proton [chloroplast] + 4 Photon [chloroplast] + 2 Plastoquinone-9 [chloroplast] + 0.00585607 prot_G00237 [chloroplast] + 0.0043989 prot_G00266 [chloroplast] + 0.00847227 prot_G00352 [chloroplast] + 0.00840804 prot_G00479 [chloroplast] + 0.00411388 prot_G00580 [chloroplast] + 0.00354605 prot_G00643 [chloroplast] + 0.00334461 prot_G00708 [chloroplast] + 0.0106049 prot_G00787 [chloroplast] + 0.00747528 prot_G00957 [chloroplast] + 0.0118793 prot_G01579 [chloroplast] + 0.0033811 prot_G01591 [chloroplast] + 0.011988 prot_G01631 [chloroplast] + 0.0254697 prot_G01636 [chloroplast] + 0.0170967 prot_G01665 [chloroplast] + 0.00342562 prot_P56779 [chloroplast] + 0.00150243 prot_P56781 [chloroplast] + 0.0025454 prot_P56782 [chloroplast] + 0.00239724 prot_P56790 [chloroplast] + 0.00163125 prot_P60129 [chloroplast] + 0.00139477 prot_P61839 [chloroplast] + 0.00161446 prot_P62095 [chloroplast] + 0.00152104 prot_P62100 [chloroplast] + 0.00138054 prot_P62109 [chloroplast] + 0.00172321 prot_P62113 [chloroplast] -> O2, oxygen [chloroplast] + 4 H+, proton [thylakoidLumen] + 2 Plastoquinol-9 [chloroplast]. photosystem II (EC 1.10.3.9), encoded by ATTul_0_CG10090 and ATTul_0_CG10260 and ATTul_0_CG10600 and ATTul_0_CG10660 and ATTul_0_CG10850 and ATTul_0_1G42870 and ATTul_0_1G60580 and ATTul_0_1G71310 and ATTul_0_2G14110 and ATTul_0_2G29660 and ATTul_0_2G29840 and ATTul_0_3G30210 and ATTul_0_3G45920 and ATTul_0_4G15100 and AtCg00070 and AtCg00080 and AtCg00220 and AtCg00300 and AtCg00550 and AtCg00560 and AtCg00570 and AtCg00580 and AtCg00690 and AtCg00700.
- 2 H2O, water [chloroplast] + 4 H+, proton [chloroplast] + 4 Photon [chloroplast] + 2 Plastoquinone-9 [chloroplast] + 0.00585607 prot_G00237 [chloroplast] + 0.0043989 prot_G00266 [chloroplast] + 0.00847227 prot_G00352 [chloroplast] + 0.00840804 prot_G00479 [chloroplast] + 0.00411388 prot_G00580 [chloroplast] + 0.00354605 prot_G00643 [chloroplast] + 0.00334461 prot_G00708 [chloroplast] + 0.0106049 prot_G00787 [chloroplast] + 0.00747528 prot_G00957 [chloroplast] + 0.0118793 prot_G01579 [chloroplast] + 0.011988 prot_G01631 [chloroplast] + 0.0254697 prot_G01636 [chloroplast] + 0.0033811 prot_G01646 [chloroplast] + 0.0170967 prot_G01648 [chloroplast] + 0.00342562 prot_P56779 [chloroplast] + 0.00150243 prot_P56781 [chloroplast] + 0.0025454 prot_P56782 [chloroplast] + 0.00239724 prot_P56790 [chloroplast] + 0.00163125 prot_P60129 [chloroplast] + 0.00139477 prot_P61839 [chloroplast] + 0.00161446 prot_P62095 [chloroplast] + 0.00152104 prot_P62100 [chloroplast] + 0.00138054 prot_P62109 [chloroplast] + 0.00172321 prot_P62113 [chloroplast] -> O2, oxygen [chloroplast] + 4 H+, proton [thylakoidLumen] + 2 Plastoquinol-9 [chloroplast]. photosystem II (EC 1.10.3.9), encoded by ATTul_0_CG10090 and ATTul_0_CG10260 and ATTul_0_CG10590 and ATTul_0_CG10670 and ATTul_0_CG10850 and ATTul_0_1G42870 and ATTul_0_1G60580 and ATTul_0_1G71310 and ATTul_0_2G14110 and ATTul_0_2G29660 and ATTul_0_2G29840 and ATTul_0_3G30210 and ATTul_0_3G45920 and ATTul_0_4G15100 and AtCg00070 and AtCg00080 and AtCg00220 and AtCg00300 and AtCg00550 and AtCg00560 and AtCg00570 and AtCg00580 and AtCg00690 and AtCg00700.
- 2 H2O, water [chloroplast] + 4 H+, proton [chloroplast] + 4 Photon [chloroplast] + 2 Plastoquinone-9 [chloroplast] + 0.00585607 prot_G00237 [chloroplast] + 0.0043989 prot_G00266 [chloroplast] + 0.00847227 prot_G00352 [chloroplast] + 0.00840804 prot_G00479 [chloroplast] + 0.00411388 prot_G00580 [chloroplast] + 0.00354605 prot_G00643 [chloroplast] + 0.00334461 prot_G00708 [chloroplast] + 0.0106049 prot_G00787 [chloroplast] + 0.00747528 prot_G00957 [chloroplast] + 0.0254697 prot_G01577 [chloroplast] + 0.0118793 prot_G01579 [chloroplast] + 0.011988 prot_G01631 [chloroplast] + 0.0033811 prot_G01646 [chloroplast] + 0.0170967 prot_G01665 [chloroplast] + 0.00342562 prot_P56779 [chloroplast] + 0.00150243 prot_P56781 [chloroplast] + 0.0025454 prot_P56782 [chloroplast] + 0.00239724 prot_P56790 [chloroplast] + 0.00163125 prot_P60129 [chloroplast] + 0.00139477 prot_P61839 [chloroplast] + 0.00161446 prot_P62095 [chloroplast] + 0.00152104 prot_P62100 [chloroplast] + 0.00138054 prot_P62109 [chloroplast] + 0.00172321 prot_P62113 [chloroplast] -> O2, oxygen [chloroplast] + 4 H+, proton [thylakoidLumen] + 2 Plastoquinol-9 [chloroplast]. photosystem II (EC 1.10.3.9), encoded by ATTul_0_CG10090 and ATTul_0_CG10180 and ATTul_0_CG10660 and ATTul_0_CG10670 and ATTul_0_CG10850 and ATTul_0_1G42870 and ATTul_0_1G60580 and ATTul_0_1G71310 and ATTul_0_2G14110 and ATTul_0_2G29660 and ATTul_0_2G29840 and ATTul_0_3G30210 and ATTul_0_3G45920 and ATTul_0_4G15100 and AtCg00070 and AtCg00080 and AtCg00220 and AtCg00300 and AtCg00550 and AtCg00560 and AtCg00570 and AtCg00580 and AtCg00690 and AtCg00700.
- 2 H2O, water [chloroplast] + 4 H+, proton [chloroplast] + 4 Photon [chloroplast] + 2 Plastoquinone-9 [chloroplast] + 0.00585607 prot_G00237 [chloroplast] + 0.0043989 prot_G00266 [chloroplast] + 0.00847227 prot_G00352 [chloroplast] + 0.00840804 prot_G00479 [chloroplast] + 0.00411388 prot_G00580 [chloroplast] + 0.00354605 prot_G00643 [chloroplast] + 0.00334461 prot_G00708 [chloroplast] + 0.0106049 prot_G00787 [chloroplast] + 0.00747528 prot_G00957 [chloroplast] + 0.0118793 prot_G01579 [chloroplast] + 0.0033811 prot_G01591 [chloroplast] + 0.0254697 prot_G01604 [chloroplast] + 0.011988 prot_G01631 [chloroplast] + 0.00878283 prot_G01652 [chloroplast] + 0.00342562 prot_P56779 [chloroplast] + 0.00150243 prot_P56781 [chloroplast] + 0.0025454 prot_P56782 [chloroplast] + 0.00239724 prot_P56790 [chloroplast] + 0.00163125 prot_P60129 [chloroplast] + 0.00139477 prot_P61839 [chloroplast] + 0.00161446 prot_P62095 [chloroplast] + 0.00152104 prot_P62100 [chloroplast] + 0.00138054 prot_P62109 [chloroplast] + 0.00172321 prot_P62113 [chloroplast] -> O2, oxygen [chloroplast] + 4 H+, proton [thylakoidLumen] + 2 Plastoquinol-9 [chloroplast]. photosystem II (EC 1.10.3.9), encoded by ATTul_0_CG10090 and ATTul_0_CG10360 and ATTul_0_CG10500 and ATTul_0_CG10600 and ATTul_0_CG10850 and ATTul_0_1G42870 and ATTul_0_1G60580 and ATTul_0_1G71310 and ATTul_0_2G14110 and ATTul_0_2G29660 and ATTul_0_2G29840 and ATTul_0_3G30210 and ATTul_0_3G45920 and ATTul_0_4G15100 and AtCg00070 and AtCg00080 and AtCg00220 and AtCg00300 and AtCg00550 and AtCg00560 and AtCg00570 and AtCg00580 and AtCg00690 and AtCg00700.
- 2 H2O, water [chloroplast] + 4 H+, proton [chloroplast] + 4 Photon [chloroplast] + 2 Plastoquinone-9 [chloroplast] + 0.00585607 prot_G00237 [chloroplast] + 0.0043989 prot_G00266 [chloroplast] + 0.00847227 prot_G00352 [chloroplast] + 0.00840804 prot_G00479 [chloroplast] + 0.00411388 prot_G00580 [chloroplast] + 0.00354605 prot_G00643 [chloroplast] + 0.00334461 prot_G00708 [chloroplast] + 0.00721216 prot_G01189 [chloroplast] + 0.0106338 prot_G01275 [chloroplast] + 0.0033811 prot_G01591 [chloroplast] + 0.0254697 prot_G01604 [chloroplast] + 0.011988 prot_G01631 [chloroplast] + 0.0118793 prot_G01658 [chloroplast] + 0.0170967 prot_G01665 [chloroplast] + 0.00342562 prot_P56779 [chloroplast] + 0.00150243 prot_P56781 [chloroplast] + 0.0025454 prot_P56782 [chloroplast] + 0.00239724 prot_P56790 [chloroplast] + 0.00163125 prot_P60129 [chloroplast] + 0.00139477 prot_P61839 [chloroplast] + 0.00161446 prot_P62095 [chloroplast] + 0.00152104 prot_P62100 [chloroplast] + 0.00138054 prot_P62109 [chloroplast] + 0.00172321 prot_P62113 [chloroplast] -> O2, oxygen [chloroplast] + 4 H+, proton [thylakoidLumen] + 2 Plastoquinol-9 [chloroplast]. photosystem II (EC 1.10.3.9), encoded by ATTul_0_CG10040 and ATTul_0_CG10090 and ATTul_0_CG10360 and ATTul_0_CG10600 and ATTul_0_CG10660 and ATTul_0_1G42870 and ATTul_0_1G60580 and ATTul_0_1G71310 and ATTul_0_2G14110 and ATTul_0_2G29660 and ATTul_0_2G29840 and ATTul_0_3G30210 and ATTul_0_4G28750 and ATTul_0_5G64820 and AtCg00070 and AtCg00080 and AtCg00220 and AtCg00300 and AtCg00550 and AtCg00560 and AtCg00570 and AtCg00580 and AtCg00690 and AtCg00700.
- 2 H2O, water [chloroplast] + 4 H+, proton [chloroplast] + 4 Photon [chloroplast] + 2 Plastoquinone-9 [chloroplast] + 0.00585607 prot_G00237 [chloroplast] + 0.0043989 prot_G00266 [chloroplast] + 0.00847227 prot_G00352 [chloroplast] + 0.00840804 prot_G00479 [chloroplast] + 0.00411388 prot_G00580 [chloroplast] + 0.00354605 prot_G00643 [chloroplast] + 0.00334461 prot_G00708 [chloroplast] + 0.0106049 prot_G00787 [chloroplast] + 0.00747528 prot_G00957 [chloroplast] + 0.0118793 prot_G01579 [chloroplast] + 0.0033811 prot_G01591 [chloroplast] + 0.011988 prot_G01631 [chloroplast] + 0.0254697 prot_G01636 [chloroplast] + 0.0170967 prot_G01648 [chloroplast] + 0.00342562 prot_P56779 [chloroplast] + 0.00150243 prot_P56781 [chloroplast] + 0.0025454 prot_P56782 [chloroplast] + 0.00239724 prot_P56790 [chloroplast] + 0.00163125 prot_P60129 [chloroplast] + 0.00139477 prot_P61839 [chloroplast] + 0.00161446 prot_P62095 [chloroplast] + 0.00152104 prot_P62100 [chloroplast] + 0.00138054 prot_P62109 [chloroplast] + 0.00172321 prot_P62113 [chloroplast] -> O2, oxygen [chloroplast] + 4 H+, proton [thylakoidLumen] + 2 Plastoquinol-9 [chloroplast]. photosystem II (EC 1.10.3.9), encoded by ATTul_0_CG10090 and ATTul_0_CG10260 and ATTul_0_CG10590 and ATTul_0_CG10600 and ATTul_0_CG10850 and ATTul_0_1G42870 and ATTul_0_1G60580 and ATTul_0_1G71310 and ATTul_0_2G14110 and ATTul_0_2G29660 and ATTul_0_2G29840 and ATTul_0_3G30210 and ATTul_0_3G45920 and ATTul_0_4G15100 and AtCg00070 and AtCg00080 and AtCg00220 and AtCg00300 and AtCg00550 and AtCg00560 and AtCg00570 and AtCg00580 and AtCg00690 and AtCg00700.
- 2 H2O, water [chloroplast] + 4 H+, proton [chloroplast] + 4 Photon [chloroplast] + 2 Plastoquinone-9 [chloroplast] + 0.00585607 prot_G00237 [chloroplast] + 0.0043989 prot_G00266 [chloroplast] + 0.00847227 prot_G00352 [chloroplast] + 0.00840804 prot_G00479 [chloroplast] + 0.00411388 prot_G00580 [chloroplast] + 0.00354605 prot_G00643 [chloroplast] + 0.00334461 prot_G00708 [chloroplast] + 0.0106049 prot_G00787 [chloroplast] + 0.00747528 prot_G00957 [chloroplast] + 0.0254697 prot_G01577 [chloroplast] + 0.0118793 prot_G01579 [chloroplast] + 0.0033811 prot_G01591 [chloroplast] + 0.011988 prot_G01631 [chloroplast] + 0.0170967 prot_G01665 [chloroplast] + 0.00342562 prot_P56779 [chloroplast] + 0.00150243 prot_P56781 [chloroplast] + 0.0025454 prot_P56782 [chloroplast] + 0.00239724 prot_P56790 [chloroplast] + 0.00163125 prot_P60129 [chloroplast] + 0.00139477 prot_P61839 [chloroplast] + 0.00161446 prot_P62095 [chloroplast] + 0.00152104 prot_P62100 [chloroplast] + 0.00138054 prot_P62109 [chloroplast] + 0.00172321 prot_P62113 [chloroplast] -> O2, oxygen [chloroplast] + 4 H+, proton [thylakoidLumen] + 2 Plastoquinol-9 [chloroplast]. photosystem II (EC 1.10.3.9), encoded by ATTul_0_CG10090 and ATTul_0_CG10180 and ATTul_0_CG10600 and ATTul_0_CG10660 and ATTul_0_CG10850 and ATTul_0_1G42870 and ATTul_0_1G60580 and ATTul_0_1G71310 and ATTul_0_2G14110 and ATTul_0_2G29660 and ATTul_0_2G29840 and ATTul_0_3G30210 and ATTul_0_3G45920 and ATTul_0_4G15100 and AtCg00070 and AtCg00080 and AtCg00220 and AtCg00300 and AtCg00550 and AtCg00560 and AtCg00570 and AtCg00580 and AtCg00690 and AtCg00700.
- 2 H2O, water [chloroplast] + 4 H+, proton [chloroplast] + 4 Photon [chloroplast] + 2 Plastoquinone-9 [chloroplast] + 0.00585607 prot_G00237 [chloroplast] + 0.0043989 prot_G00266 [chloroplast] + 0.00847227 prot_G00352 [chloroplast] + 0.00840804 prot_G00479 [chloroplast] + 0.00411388 prot_G00580 [chloroplast] + 0.00354605 prot_G00643 [chloroplast] + 0.00334461 prot_G00708 [chloroplast] + 0.0106049 prot_G00787 [chloroplast] + 0.00747528 prot_G00957 [chloroplast] + 0.0254697 prot_G01577 [chloroplast] + 0.0118793 prot_G01579 [chloroplast] + 0.011988 prot_G01631 [chloroplast] + 0.0033811 prot_G01646 [chloroplast] + 0.0170967 prot_G01648 [chloroplast] + 0.00342562 prot_P56779 [chloroplast] + 0.00150243 prot_P56781 [chloroplast] + 0.0025454 prot_P56782 [chloroplast] + 0.00239724 prot_P56790 [chloroplast] + 0.00163125 prot_P60129 [chloroplast] + 0.00139477 prot_P61839 [chloroplast] + 0.00161446 prot_P62095 [chloroplast] + 0.00152104 prot_P62100 [chloroplast] + 0.00138054 prot_P62109 [chloroplast] + 0.00172321 prot_P62113 [chloroplast] -> O2, oxygen [chloroplast] + 4 H+, proton [thylakoidLumen] + 2 Plastoquinol-9 [chloroplast]. photosystem II (EC 1.10.3.9), encoded by ATTul_0_CG10090 and ATTul_0_CG10180 and ATTul_0_CG10590 and ATTul_0_CG10670 and ATTul_0_CG10850 and ATTul_0_1G42870 and ATTul_0_1G60580 and ATTul_0_1G71310 and ATTul_0_2G14110 and ATTul_0_2G29660 and ATTul_0_2G29840 and ATTul_0_3G30210 and ATTul_0_3G45920 and ATTul_0_4G15100 and AtCg00070 and AtCg00080 and AtCg00220 and AtCg00300 and AtCg00550 and AtCg00560 and AtCg00570 and AtCg00580 and AtCg00690 and AtCg00700.
- 2 H2O, water [chloroplast] + 4 H+, proton [chloroplast] + 4 Photon [chloroplast] + 2 Plastoquinone-9 [chloroplast] + 0.00585607 prot_G00237 [chloroplast] + 0.0043989 prot_G00266 [chloroplast] + 0.00847227 prot_G00352 [chloroplast] + 0.00840804 prot_G00479 [chloroplast] + 0.00411388 prot_G00580 [chloroplast] + 0.00354605 prot_G00643 [chloroplast] + 0.00334461 prot_G00708 [chloroplast] + 0.0106049 prot_G00787 [chloroplast] + 0.00747528 prot_G00957 [chloroplast] + 0.0118793 prot_G01579 [chloroplast] + 0.011988 prot_G01631 [chloroplast] + 0.0254697 prot_G01636 [chloroplast] + 0.0033811 prot_G01646 [chloroplast] + 0.00878283 prot_G01652 [chloroplast] + 0.00342562 prot_P56779 [chloroplast] + 0.00150243 prot_P56781 [chloroplast] + 0.0025454 prot_P56782 [chloroplast] + 0.00239724 prot_P56790 [chloroplast] + 0.00163125 prot_P60129 [chloroplast] + 0.00139477 prot_P61839 [chloroplast] + 0.00161446 prot_P62095 [chloroplast] + 0.00152104 prot_P62100 [chloroplast] + 0.00138054 prot_P62109 [chloroplast] + 0.00172321 prot_P62113 [chloroplast] -> O2, oxygen [chloroplast] + 4 H+, proton [thylakoidLumen] + 2 Plastoquinol-9 [chloroplast]. photosystem II (EC 1.10.3.9), encoded by ATTul_0_CG10090 and ATTul_0_CG10260 and ATTul_0_CG10500 and ATTul_0_CG10670 and ATTul_0_CG10850 and ATTul_0_1G42870 and ATTul_0_1G60580 and ATTul_0_1G71310 and ATTul_0_2G14110 and ATTul_0_2G29660 and ATTul_0_2G29840 and ATTul_0_3G30210 and ATTul_0_3G45920 and ATTul_0_4G15100 and AtCg00070 and AtCg00080 and AtCg00220 and AtCg00300 and AtCg00550 and AtCg00560 and AtCg00570 and AtCg00580 and AtCg00690 and AtCg00700.
- 2 H2O, water [chloroplast] + 4 H+, proton [chloroplast] + 4 Photon [chloroplast] + 2 Plastoquinone-9 [chloroplast] + 0.00585607 prot_G00237 [chloroplast] + 0.0043989 prot_G00266 [chloroplast] + 0.00847227 prot_G00352 [chloroplast] + 0.00840804 prot_G00479 [chloroplast] + 0.00411388 prot_G00580 [chloroplast] + 0.00354605 prot_G00643 [chloroplast] + 0.00334461 prot_G00708 [chloroplast] + 0.0106049 prot_G00787 [chloroplast] + 0.00747528 prot_G00957 [chloroplast] + 0.0118793 prot_G01579 [chloroplast] + 0.011988 prot_G01631 [chloroplast] + 0.0033811 prot_G01646 [chloroplast] + 0.0115804 prot_G01647 [chloroplast] + 0.0170967 prot_G01665 [chloroplast] + 0.00342562 prot_P56779 [chloroplast] + 0.00150243 prot_P56781 [chloroplast] + 0.0025454 prot_P56782 [chloroplast] + 0.00239724 prot_P56790 [chloroplast] + 0.00163125 prot_P60129 [chloroplast] + 0.00139477 prot_P61839 [chloroplast] + 0.00161446 prot_P62095 [chloroplast] + 0.00152104 prot_P62100 [chloroplast] + 0.00138054 prot_P62109 [chloroplast] + 0.00172321 prot_P62113 [chloroplast] -> O2, oxygen [chloroplast] + 4 H+, proton [thylakoidLumen] + 2 Plastoquinol-9 [chloroplast]. photosystem II (EC 1.10.3.9), encoded by ATTul_0_CG10090 and ATTul_0_CG10100 and ATTul_0_CG10660 and ATTul_0_CG10670 and ATTul_0_CG10850 and ATTul_0_1G42870 and ATTul_0_1G60580 and ATTul_0_1G71310 and ATTul_0_2G14110 and ATTul_0_2G29660 and ATTul_0_2G29840 and ATTul_0_3G30210 and ATTul_0_3G45920 and ATTul_0_4G15100 and AtCg00070 and AtCg00080 and AtCg00220 and AtCg00300 and AtCg00550 and AtCg00560 and AtCg00570 and AtCg00580 and AtCg00690 and AtCg00700.
- 2 H2O, water [chloroplast] + 4 H+, proton [chloroplast] + 4 Photon [chloroplast] + 2 Plastoquinone-9 [chloroplast] + 0.00585607 prot_G00237 [chloroplast] + 0.0043989 prot_G00266 [chloroplast] + 0.00847227 prot_G00352 [chloroplast] + 0.00840804 prot_G00479 [chloroplast] + 0.00411388 prot_G00580 [chloroplast] + 0.00354605 prot_G00643 [chloroplast] + 0.00334461 prot_G00708 [chloroplast] + 0.0106049 prot_G00787 [chloroplast] + 0.00747528 prot_G00957 [chloroplast] + 0.0254697 prot_G01577 [chloroplast] + 0.0118793 prot_G01579 [chloroplast] + 0.0033811 prot_G01591 [chloroplast] + 0.011988 prot_G01631 [chloroplast] + 0.0170967 prot_G01648 [chloroplast] + 0.00342562 prot_P56779 [chloroplast] + 0.00150243 prot_P56781 [chloroplast] + 0.0025454 prot_P56782 [chloroplast] + 0.00239724 prot_P56790 [chloroplast] + 0.00163125 prot_P60129 [chloroplast] + 0.00139477 prot_P61839 [chloroplast] + 0.00161446 prot_P62095 [chloroplast] + 0.00152104 prot_P62100 [chloroplast] + 0.00138054 prot_P62109 [chloroplast] + 0.00172321 prot_P62113 [chloroplast] -> O2, oxygen [chloroplast] + 4 H+, proton [thylakoidLumen] + 2 Plastoquinol-9 [chloroplast]. photosystem II (EC 1.10.3.9), encoded by ATTul_0_CG10090 and ATTul_0_CG10180 and ATTul_0_CG10590 and ATTul_0_CG10600 and ATTul_0_CG10850 and ATTul_0_1G42870 and ATTul_0_1G60580 and ATTul_0_1G71310 and ATTul_0_2G14110 and ATTul_0_2G29660 and ATTul_0_2G29840 and ATTul_0_3G30210 and ATTul_0_3G45920 and ATTul_0_4G15100 and AtCg00070 and AtCg00080 and AtCg00220 and AtCg00300 and AtCg00550 and AtCg00560 and AtCg00570 and AtCg00580 and AtCg00690 and AtCg00700.
- 2 H2O, water [chloroplast] + 4 H+, proton [chloroplast] + 4 Photon [chloroplast] + 2 Plastoquinone-9 [chloroplast] + 0.00585607 prot_G00237 [chloroplast] + 0.0043989 prot_G00266 [chloroplast] + 0.00847227 prot_G00352 [chloroplast] + 0.00840804 prot_G00479 [chloroplast] + 0.00411388 prot_G00580 [chloroplast] + 0.00354605 prot_G00643 [chloroplast] + 0.00334461 prot_G00708 [chloroplast] + 0.0106049 prot_G00787 [chloroplast] + 0.00747528 prot_G00957 [chloroplast] + 0.0118793 prot_G01579 [chloroplast] + 0.0033811 prot_G01591 [chloroplast] + 0.011988 prot_G01631 [chloroplast] + 0.0254697 prot_G01636 [chloroplast] + 0.00878283 prot_G01652 [chloroplast] + 0.00342562 prot_P56779 [chloroplast] + 0.00150243 prot_P56781 [chloroplast] + 0.0025454 prot_P56782 [chloroplast] + 0.00239724 prot_P56790 [chloroplast] + 0.00163125 prot_P60129 [chloroplast] + 0.00139477 prot_P61839 [chloroplast] + 0.00161446 prot_P62095 [chloroplast] + 0.00152104 prot_P62100 [chloroplast] + 0.00138054 prot_P62109 [chloroplast] + 0.00172321 prot_P62113 [chloroplast] -> O2, oxygen [chloroplast] + 4 H+, proton [thylakoidLumen] + 2 Plastoquinol-9 [chloroplast]. photosystem II (EC 1.10.3.9), encoded by ATTul_0_CG10090 and ATTul_0_CG10260 and ATTul_0_CG10500 and ATTul_0_CG10600 and ATTul_0_CG10850 and ATTul_0_1G42870 and ATTul_0_1G60580 and ATTul_0_1G71310 and ATTul_0_2G14110 and ATTul_0_2G29660 and ATTul_0_2G29840 and ATTul_0_3G30210 and ATTul_0_3G45920 and ATTul_0_4G15100 and AtCg00070 and AtCg00080 and AtCg00220 and AtCg00300 and AtCg00550 and AtCg00560 and AtCg00570 and AtCg00580 and AtCg00690 and AtCg00700.
- 2 H2O, water [chloroplast] + 4 H+, proton [chloroplast] + 4 Photon [chloroplast] + 2 Plastoquinone-9 [chloroplast] + 0.00585607 prot_G00237 [chloroplast] + 0.0043989 prot_G00266 [chloroplast] + 0.00847227 prot_G00352 [chloroplast] + 0.00840804 prot_G00479 [chloroplast] + 0.00411388 prot_G00580 [chloroplast] + 0.00354605 prot_G00643 [chloroplast] + 0.00334461 prot_G00708 [chloroplast] + 0.0106049 prot_G00787 [chloroplast] + 0.00747528 prot_G00957 [chloroplast] + 0.0118793 prot_G01579 [chloroplast] + 0.0033811 prot_G01591 [chloroplast] + 0.011988 prot_G01631 [chloroplast] + 0.0115804 prot_G01647 [chloroplast] + 0.0170967 prot_G01665 [chloroplast] + 0.00342562 prot_P56779 [chloroplast] + 0.00150243 prot_P56781 [chloroplast] + 0.0025454 prot_P56782 [chloroplast] + 0.00239724 prot_P56790 [chloroplast] + 0.00163125 prot_P60129 [chloroplast] + 0.00139477 prot_P61839 [chloroplast] + 0.00161446 prot_P62095 [chloroplast] + 0.00152104 prot_P62100 [chloroplast] + 0.00138054 prot_P62109 [chloroplast] + 0.00172321 prot_P62113 [chloroplast] -> O2, oxygen [chloroplast] + 4 H+, proton [thylakoidLumen] + 2 Plastoquinol-9 [chloroplast]. photosystem II (EC 1.10.3.9), encoded by ATTul_0_CG10090 and ATTul_0_CG10100 and ATTul_0_CG10600 and ATTul_0_CG10660 and ATTul_0_CG10850 and ATTul_0_1G42870 and ATTul_0_1G60580 and ATTul_0_1G71310 and ATTul_0_2G14110 and ATTul_0_2G29660 and ATTul_0_2G29840 and ATTul_0_3G30210 and ATTul_0_3G45920 and ATTul_0_4G15100 and AtCg00070 and AtCg00080 and AtCg00220 and AtCg00300 and AtCg00550 and AtCg00560 and AtCg00570 and AtCg00580 and AtCg00690 and AtCg00700.
- 2 H2O, water [chloroplast] + 4 H+, proton [chloroplast] + 4 Photon [chloroplast] + 2 Plastoquinone-9 [chloroplast] + 0.00585607 prot_G00237 [chloroplast] + 0.0043989 prot_G00266 [chloroplast] + 0.00847227 prot_G00352 [chloroplast] + 0.00840804 prot_G00479 [chloroplast] + 0.00411388 prot_G00580 [chloroplast] + 0.00354605 prot_G00643 [chloroplast] + 0.00334461 prot_G00708 [chloroplast] + 0.0106049 prot_G00787 [chloroplast] + 0.00747528 prot_G00957 [chloroplast] + 0.0118793 prot_G01579 [chloroplast] + 0.011988 prot_G01631 [chloroplast] + 0.0033811 prot_G01646 [chloroplast] + 0.0115804 prot_G01647 [chloroplast] + 0.0170967 prot_G01648 [chloroplast] + 0.00342562 prot_P56779 [chloroplast] + 0.00150243 prot_P56781 [chloroplast] + 0.0025454 prot_P56782 [chloroplast] + 0.00239724 prot_P56790 [chloroplast] + 0.00163125 prot_P60129 [chloroplast] + 0.00139477 prot_P61839 [chloroplast] + 0.00161446 prot_P62095 [chloroplast] + 0.00152104 prot_P62100 [chloroplast] + 0.00138054 prot_P62109 [chloroplast] + 0.00172321 prot_P62113 [chloroplast] -> O2, oxygen [chloroplast] + 4 H+, proton [thylakoidLumen] + 2 Plastoquinol-9 [chloroplast]. photosystem II (EC 1.10.3.9), encoded by ATTul_0_CG10090 and ATTul_0_CG10100 and ATTul_0_CG10590 and ATTul_0_CG10670 and ATTul_0_CG10850 and ATTul_0_1G42870 and ATTul_0_1G60580 and ATTul_0_1G71310 and ATTul_0_2G14110 and ATTul_0_2G29660 and ATTul_0_2G29840 and ATTul_0_3G30210 and ATTul_0_3G45920 and ATTul_0_4G15100 and AtCg00070 and AtCg00080 and AtCg00220 and AtCg00300 and AtCg00550 and AtCg00560 and AtCg00570 and AtCg00580 and AtCg00690 and AtCg00700.
- 2 H2O, water [chloroplast] + 4 H+, proton [chloroplast] + 4 Photon [chloroplast] + 2 Plastoquinone-9 [chloroplast] + 0.00585607 prot_G00237 [chloroplast] + 0.0043989 prot_G00266 [chloroplast] + 0.00847227 prot_G00352 [chloroplast] + 0.00840804 prot_G00479 [chloroplast] + 0.00411388 prot_G00580 [chloroplast] + 0.00354605 prot_G00643 [chloroplast] + 0.00334461 prot_G00708 [chloroplast] + 0.0106049 prot_G00787 [chloroplast] + 0.00747528 prot_G00957 [chloroplast] + 0.0254697 prot_G01577 [chloroplast] + 0.0118793 prot_G01579 [chloroplast] + 0.011988 prot_G01631 [chloroplast] + 0.0033811 prot_G01646 [chloroplast] + 0.00878283 prot_G01652 [chloroplast] + 0.00342562 prot_P56779 [chloroplast] + 0.00150243 prot_P56781 [chloroplast] + 0.0025454 prot_P56782 [chloroplast] + 0.00239724 prot_P56790 [chloroplast] + 0.00163125 prot_P60129 [chloroplast] + 0.00139477 prot_P61839 [chloroplast] + 0.00161446 prot_P62095 [chloroplast] + 0.00152104 prot_P62100 [chloroplast] + 0.00138054 prot_P62109 [chloroplast] + 0.00172321 prot_P62113 [chloroplast] -> O2, oxygen [chloroplast] + 4 H+, proton [thylakoidLumen] + 2 Plastoquinol-9 [chloroplast]. photosystem II (EC 1.10.3.9), encoded by ATTul_0_CG10090 and ATTul_0_CG10180 and ATTul_0_CG10500 and ATTul_0_CG10670 and ATTul_0_CG10850 and ATTul_0_1G42870 and ATTul_0_1G60580 and ATTul_0_1G71310 and ATTul_0_2G14110 and ATTul_0_2G29660 and ATTul_0_2G29840 and ATTul_0_3G30210 and ATTul_0_3G45920 and ATTul_0_4G15100 and AtCg00070 and AtCg00080 and AtCg00220 and AtCg00300 and AtCg00550 and AtCg00560 and AtCg00570 and AtCg00580 and AtCg00690 and AtCg00700.
- 2 H2O, water [chloroplast] + 4 H+, proton [chloroplast] + 4 Photon [chloroplast] + 2 Plastoquinone-9 [chloroplast] + 0.00585607 prot_G00237 [chloroplast] + 0.0043989 prot_G00266 [chloroplast] + 0.00847227 prot_G00352 [chloroplast] + 0.00840804 prot_G00479 [chloroplast] + 0.00411388 prot_G00580 [chloroplast] + 0.00354605 prot_G00643 [chloroplast] + 0.00334461 prot_G00708 [chloroplast] + 0.00721216 prot_G01189 [chloroplast] + 0.0106338 prot_G01275 [chloroplast] + 0.0254697 prot_G01604 [chloroplast] + 0.011988 prot_G01631 [chloroplast] + 0.0033811 prot_G01646 [chloroplast] + 0.0170967 prot_G01648 [chloroplast] + 0.0118793 prot_G01658 [chloroplast] + 0.00342562 prot_P56779 [chloroplast] + 0.00150243 prot_P56781 [chloroplast] + 0.0025454 prot_P56782 [chloroplast] + 0.00239724 prot_P56790 [chloroplast] + 0.00163125 prot_P60129 [chloroplast] + 0.00139477 prot_P61839 [chloroplast] + 0.00161446 prot_P62095 [chloroplast] + 0.00152104 prot_P62100 [chloroplast] + 0.00138054 prot_P62109 [chloroplast] + 0.00172321 prot_P62113 [chloroplast] -> O2, oxygen [chloroplast] + 4 H+, proton [thylakoidLumen] + 2 Plastoquinol-9 [chloroplast]. photosystem II (EC 1.10.3.9), encoded by ATTul_0_CG10040 and ATTul_0_CG10090 and ATTul_0_CG10360 and ATTul_0_CG10590 and ATTul_0_CG10670 and ATTul_0_1G42870 and ATTul_0_1G60580 and ATTul_0_1G71310 and ATTul_0_2G14110 and ATTul_0_2G29660 and ATTul_0_2G29840 and ATTul_0_3G30210 and ATTul_0_4G28750 and ATTul_0_5G64820 and AtCg00070 and AtCg00080 and AtCg00220 and AtCg00300 and AtCg00550 and AtCg00560 and AtCg00570 and AtCg00580 and AtCg00690 and AtCg00700.
- 2 H2O, water [chloroplast] + 4 H+, proton [chloroplast] + 4 Photon [chloroplast] + 2 Plastoquinone-9 [chloroplast] + 0.00585607 prot_G00237 [chloroplast] + 0.0043989 prot_G00266 [chloroplast] + 0.00847227 prot_G00352 [chloroplast] + 0.00840804 prot_G00479 [chloroplast] + 0.00411388 prot_G00580 [chloroplast] + 0.00354605 prot_G00643 [chloroplast] + 0.00334461 prot_G00708 [chloroplast] + 0.0106049 prot_G00787 [chloroplast] + 0.00747528 prot_G00957 [chloroplast] + 0.0118793 prot_G01579 [chloroplast] + 0.0033811 prot_G01591 [chloroplast] + 0.011988 prot_G01631 [chloroplast] + 0.0115804 prot_G01647 [chloroplast] + 0.0170967 prot_G01648 [chloroplast] + 0.00342562 prot_P56779 [chloroplast] + 0.00150243 prot_P56781 [chloroplast] + 0.0025454 prot_P56782 [chloroplast] + 0.00239724 prot_P56790 [chloroplast] + 0.00163125 prot_P60129 [chloroplast] + 0.00139477 prot_P61839 [chloroplast] + 0.00161446 prot_P62095 [chloroplast] + 0.00152104 prot_P62100 [chloroplast] + 0.00138054 prot_P62109 [chloroplast] + 0.00172321 prot_P62113 [chloroplast] -> O2, oxygen [chloroplast] + 4 H+, proton [thylakoidLumen] + 2 Plastoquinol-9 [chloroplast]. photosystem II (EC 1.10.3.9), encoded by ATTul_0_CG10090 and ATTul_0_CG10100 and ATTul_0_CG10590 and ATTul_0_CG10600 and ATTul_0_CG10850 and ATTul_0_1G42870 and ATTul_0_1G60580 and ATTul_0_1G71310 and ATTul_0_2G14110 and ATTul_0_2G29660 and ATTul_0_2G29840 and ATTul_0_3G30210 and ATTul_0_3G45920 and ATTul_0_4G15100 and AtCg00070 and AtCg00080 and AtCg00220 and AtCg00300 and AtCg00550 and AtCg00560 and AtCg00570 and AtCg00580 and AtCg00690 and AtCg00700.
- 2 H2O, water [chloroplast] + 4 H+, proton [chloroplast] + 4 Photon [chloroplast] + 2 Plastoquinone-9 [chloroplast] + 0.00585607 prot_G00237 [chloroplast] + 0.0043989 prot_G00266 [chloroplast] + 0.00847227 prot_G00352 [chloroplast] + 0.00840804 prot_G00479 [chloroplast] + 0.00411388 prot_G00580 [chloroplast] + 0.00354605 prot_G00643 [chloroplast] + 0.00334461 prot_G00708 [chloroplast] + 0.0106049 prot_G00787 [chloroplast] + 0.00747528 prot_G00957 [chloroplast] + 0.0254697 prot_G01577 [chloroplast] + 0.0118793 prot_G01579 [chloroplast] + 0.0033811 prot_G01591 [chloroplast] + 0.011988 prot_G01631 [chloroplast] + 0.00878283 prot_G01652 [chloroplast] + 0.00342562 prot_P56779 [chloroplast] + 0.00150243 prot_P56781 [chloroplast] + 0.0025454 prot_P56782 [chloroplast] + 0.00239724 prot_P56790 [chloroplast] + 0.00163125 prot_P60129 [chloroplast] + 0.00139477 prot_P61839 [chloroplast] + 0.00161446 prot_P62095 [chloroplast] + 0.00152104 prot_P62100 [chloroplast] + 0.00138054 prot_P62109 [chloroplast] + 0.00172321 prot_P62113 [chloroplast] -> O2, oxygen [chloroplast] + 4 H+, proton [thylakoidLumen] + 2 Plastoquinol-9 [chloroplast]. photosystem II (EC 1.10.3.9), encoded by ATTul_0_CG10090 and ATTul_0_CG10180 and ATTul_0_CG10500 and ATTul_0_CG10600 and ATTul_0_CG10850 and ATTul_0_1G42870 and ATTul_0_1G60580 and ATTul_0_1G71310 and ATTul_0_2G14110 and ATTul_0_2G29660 and ATTul_0_2G29840 and ATTul_0_3G30210 and ATTul_0_3G45920 and ATTul_0_4G15100 and AtCg00070 and AtCg00080 and AtCg00220 and AtCg00300 and AtCg00550 and AtCg00560 and AtCg00570 and AtCg00580 and AtCg00690 and AtCg00700.